even iso-branched-chain fatty acid biosynthesis in an organism or community that the file does not name
Subsystem of SRR22360824_bin.10 (ParkinsonLab/Chicken_microbiome), a genome-scale metabolic model of an organism or community that the file does not name. It holds 4 reactions and 2 genes.

reaction | equation | compartment | EC | gene rule | PMID
L-Leucine:2-oxoglutarate aminotransferase | 2-Oxoglutarate + L-Leucine <=> L-Glutamate + 4MOP | cytosol | 2.6.1.42 | k141_15568_4039_5079 | -
L-Valine:2-oxoglutarate aminotransferase | 2-Oxoglutarate + L-Valine <=> L-Glutamate + 3-Methyl-2-oxobutanoate | cytosol | 2.6.1.42 | k141_15568_4039_5079 | -
L-Isoleucine:2-oxoglutarate aminotransferase | 2-Oxoglutarate + L-Isoleucine <=> L-Glutamate + 3MOP | cytosol | 2.6.1.42 | k141_15568_4039_5079 | -
Dodecanoyl-[acyl-carrier-protein] hydrolase | H2O + Dodecanoyl-ACP => H+ + ddca + ACP | cytosol | 3.1.2.21 | k141_204226_36141_33862 | -

Genes: k141_15568_4039_5079, k141_204226_36141_33862